B_fragilis_NCTC9343 (cumbof/muODE): starch biosynthesis
Organism: an organism or community that the file does not name
11 reactions and 4 genes.

1. alpha-D-Glucose 1-phosphate 1,6-phosphomutase, EC 5.4.2.2
   Glucose-1-phosphate <=> D-glucose-6-phosphate  (cytosol)
   Genes: NC_003228_3_1327

2. D-glucose-6-phosphate aldose-ketose-isomerase, EC 5.3.1.9
   D-glucose-6-phosphate <=> D-fructose-6-phosphate  (cytosol)
   Genes: NC_003228_3_3541 or NC_003228_3_78

3. beta-D-Glucose 6-phosphate ketol-isomerase, EC 5.3.1.9
   beta-D-Glucose 6-phosphate <=> D-fructose-6-phosphate  (cytosol)
   Genes: NC_003228_3_3541 or NC_003228_3_78

4. alpha-D-Glucose 6-phosphate ketol-isomerase, EC 5.3.1.9
   D-glucose-6-phosphate <=> beta-D-Glucose 6-phosphate  (cytosol)
   Genes: NC_003228_3_3541 or NC_003228_3_78

5. alpha-D-glucose 1,6-phosphomutase, EC 5.4.2.2
   Glucose-1-phosphate <=> beta-D-Glucose 6-phosphate  (cytosol)
   Genes: NC_003228_3_1327

6. D-Ribose 1,5-phosphomutase, EC 5.4.2.2
   Ribose 1-phosphate <=> ribose-5-phosphate  (cytosol)
   Genes: NC_003228_3_1327

7. alpha-D-Hexose 1-phosphate 1,6-phosphomutase, EC 5.4.2.2
   alpha-D-Hexose 1-phosphate <=> alpha-D-Hexose 6-phosphate  (cytosol)
   Genes: NC_003228_3_1327

8. 1,4-alpha-glucan branching enzyme (glycogen -> bglycogen), EC 2.4.1.18
   branching glycogen => Glycogen  (cytosol)
   Genes: NC_003228_3_2260

9. 1,4-alpha-glucan branching enzyme, EC 2.4.1.18
   Amylose <=> Glycogen  (cytosol)
   Genes: NC_003228_3_2260

10. D-Ribose 1,5-phosphomutase, EC 5.4.2.2
   Ribose 1-phosphate <=> alpha-D-Ribose 5-phosphate  (cytosol)
   Genes: NC_003228_3_1327

11. alpha-D-Glucose 6-phosphate ketol-isomerase, EC 5.3.1.9
   6-O-phosphonato-alpha-D-glucopyranose <=> 6-O-phosphonato-beta-D-fructofuranose  (cytosol)
   Genes: NC_003228_3_3541 or NC_003228_3_78